Cyanoamino acid metabolism in Wolbachia sp. subsp. Brugia malayi (strain TRS)
Subsystem of Path2Models BMID000000141704, a genome-scale metabolic model of Wolbachia sp. subsp. Brugia malayi (strain TRS). It holds 1 reaction and 2 genes.
The model assigns no subsystems; reactions are grouped by the KEGG pathway of their KEGG reaction, so a group may be only a fragment of its pathway. Arrows are two-way because the pipeline did not curate directions.

1. 5,10-Methylenetetrahydrofolate:glycine hydroxymethyltransferase (MNXR2619_i), EC 2.1.2.1
   (6R)-5,10-methylenetetrahydrofolate + H2O + glycine <-> L-serine + (6S)-5,6,7,8-tetrahydrofolate  (intracellular)
   Genes: Wbm0005 or MetaCyc_GH18_6_MONOMER